One subsystem of Clostridium_sp_M62 (aitorres2/Analysis-of-Metabolic-Interactions-in-a-Synthetic-Consortium-Including-Butyrogenic-Gut-Microbes), a genome-scale metabolic model of an organism or community that the file does not name: 4 reactions and 3 genes.

1. acetyl-CoA:oxaloacetate C-acetyltransferase (thioester-hydrolysing), EC 2.3.3.16, 2.3.3.1, 4.1.3.7
   H2O + Oxaloacetate + Acetyl-CoA -> H+ + CoA + Citrate  (cytosol)
   Genes: contig_25_128392_127007 or contig_36_69014_70672

2. alpha-ketoglutarate decarboxylase, EC 4.1.1.71
   CO2 + Succinatesemialdehyde-thiamindiphosphateanion -> H+ + TPP + 2-Oxoglutarate  (cytosol)
   Genes: contig_12_39435_37777

3. 2-Oxoglutarate carboxy-lyase, EC 4.1.1.71
   H+ + 2-Oxoglutarate -> CO2 + 4-Oxobutanoate  (cytosol)
   Genes: contig_12_39435_37777

4. menaquinone biosynthesis protein-related, EC 4.1.1.71
   H+ + 2-Oxoglutarate + Isochorismate -> CO2 + Pyruvate + SHCHC  (cytosol)
   Genes: contig_12_39435_37777

Subsystem: TCA cycle IV (2-oxoglutarate decarboxylase)